A KEGG organism pathway
Organism: Mycolicibacterium hassiacum (Prokaryotes > Bacteria > Actinomycetota > Mycolicibacterium)
The steps and any description are KEGG's general ones. This genome's genes are matched to them by orthology.

Reaction sequence 1:
(1) D-Fructose 6-phosphate => D-Glucosamine 6-phosphate. L-Glutamine + D-Fructose 6-phosphate <=> L-Glutamate + D-Glucosamine 6-phosphate (R00768, EC 2.6.1.16). Catalysed by glutamine---fructose-6-phosphate transaminase (isomerizing): glmS_1 (MHAS_00346).
(2) D-Glucosamine 6-phosphate => alpha-D-Glucosamine 1-phosphate. alpha-D-Glucosamine 1-phosphate <=> D-Glucosamine 6-phosphate (R02060, EC 5.4.2.10). Catalysed by phosphoglucosamine mutase: glmM (MHAS_00331).
(3) alpha-D-Glucosamine 1-phosphate => N-Acetyl-alpha-D-glucosamine 1-phosphate. Acetyl-CoA + alpha-D-Glucosamine 1-phosphate <=> CoA + N-Acetyl-alpha-D-glucosamine 1-phosphate (R05332, EC 2.3.1.157). Catalysed by bifunctional UDP-N-acetylglucosamine pyrophosphorylase / glucosamine-1-phosphate N-acetyltransferase: glmU (MHAS_03298).
(4) N-Acetyl-alpha-D-glucosamine 1-phosphate => UDP-N-acetyl-alpha-D-glucosamine. UTP + N-Acetyl-alpha-D-glucosamine 1-phosphate <=> Diphosphate + UDP-N-acetyl-alpha-D-glucosamine (R00416, EC 2.7.7.23). Catalysed by bifunctional UDP-N-acetylglucosamine pyrophosphorylase / glucosamine-1-phosphate N-acetyltransferase: glmU.
(5) UDP-N-acetyl-alpha-D-glucosamine => UDP-N-acetyl-3-(1-carboxyvinyl)-D-glucosamine. Phosphoenolpyruvate + UDP-N-acetyl-alpha-D-glucosamine <=> UDP-N-acetyl-3-(1-carboxyvinyl)-D-glucosamine + Orthophosphate (R00660, EC 2.5.1.7). Catalysed by UDP-N-acetylglucosamine 1-carboxyvinyltransferase: murA (MHAS_02697).
(6) UDP-N-acetyl-3-(1-carboxyvinyl)-D-glucosamine => UDP-N-acetylmuramate. UDP-N-acetylmuramate + NAD+ <=> UDP-N-acetyl-3-(1-carboxyvinyl)-D-glucosamine + NADH + H+ (R03191, EC 1.3.1.98). Catalysed by UDP-N-acetylmuramate dehydrogenase: murB (MHAS_04854). Alternatively: UDP-N-acetylmuramate + NADP+ <=> UDP-N-acetyl-3-(1-carboxyvinyl)-D-glucosamine + NADPH + H+ (R03192, EC 1.3.1.98). Catalysed by UDP-N-acetylmuramate dehydrogenase: murB.

Reaction sequence 2:
(1) alpha-D-Glucose => alpha-D-Glucose 6-phosphate. ATP + alpha-D-Glucose <=> ADP + alpha-D-Glucose 6-phosphate (R01786, EC 2.7.1.2). Catalysed by glucokinase: glkA (MHAS_00179). Alternatively: Polyphosphate + alpha-D-Glucose <=> Polyphosphate + alpha-D-Glucose 6-phosphate (R02189, EC 2.7.1.63). Catalysed by polyphosphate glucokinase: ppgK (MHAS_02340).
(2) alpha-D-Glucose 6-phosphate => D-Glucose 1-phosphate. D-Glucose 1-phosphate <=> alpha-D-Glucose 6-phosphate (R00959, EC 5.4.2.2). Catalysed by phosphoglucomutase: pgm (MHAS_00786).
(3) D-Glucose 1-phosphate => UDP-glucose. UTP + D-Glucose 1-phosphate <=> Diphosphate + UDP-glucose (R00289, EC 2.7.7.9). Catalysed by UTP--glucose-1-phosphate uridylyltransferase: gtaB (MHAS_03347).

Reaction sequence 3:
(1) D-Glucose 1-phosphate => dTDP-glucose. dTTP + D-Glucose 1-phosphate <=> Diphosphate + dTDP-glucose (R02328, EC 2.7.7.24). Catalysed by glucose-1-phosphate thymidylyltransferase: rmlA (MHAS_04658).
(2) dTDP-glucose => dTDP-4-oxo-6-deoxy-D-glucose. dTDP-glucose <=> dTDP-4-oxo-6-deoxy-D-glucose + H2O (R06513, EC 4.2.1.46). Catalysed by dTDP-glucose 4,6-dehydratase: rmlB_1 (MHAS_00302).
(3) dTDP-4-oxo-6-deoxy-D-glucose <=> dTDP-4-dehydro-beta-L-rhamnose (R06514, EC 5.1.3.13). Catalysed by dTDP-4-dehydrorhamnose 3,5-epimerase: rmlC (MHAS_00301).
(4) dTDP-4-dehydro-beta-L-rhamnose => dTDP-L-rhamnose. dTDP-L-rhamnose + NADP+ <=> dTDP-4-dehydro-beta-L-rhamnose + NADPH + H+ (R02777, EC 1.1.1.133). Catalysed by dTDP-4-dehydrorhamnose reductase: rmlD (MHAS_00499).

Reaction sequence 4:
(1) D-Fructose 6-phosphate <=> D-Mannose 6-phosphate. D-Mannose 6-phosphate <=> D-Fructose 6-phosphate (R00772, EC 5.3.1.8). Catalysed by mannose-6-phosphate isomerase: manA (MHAS_00510).
(2) D-Mannose 6-phosphate <=> D-Mannose 1-phosphate (R01818, EC 5.4.2.8). Catalysed by phosphomannomutase: MHAS_00446, algC (MHAS_00508).
(3) D-Mannose 1-phosphate => GDP-mannose. GTP + D-Mannose 1-phosphate <=> Diphosphate + GDP-mannose (R00885, EC 2.7.7.13). Catalysed by mannose-1-phosphate guanylyltransferase: hddC (MHAS_00501).

Reaction sequence 5:
(1) alpha-D-Galactose => alpha-D-Galactose 1-phosphate. ATP + alpha-D-Galactose <=> ADP + alpha-D-Galactose 1-phosphate (R01092, EC 2.7.1.6). Catalysed by galactokinase: galK (MHAS_04372).
(2) alpha-D-Galactose 1-phosphate => UDP-alpha-D-galactose. UDP-glucose + alpha-D-Galactose 1-phosphate <=> D-Glucose 1-phosphate + UDP-alpha-D-galactose (R00955, EC 2.7.7.12). Catalysed by UDPglucose--hexose-1-phosphate uridylyltransferase: galT (MHAS_04371).

Reaction sequence 6:
(1) UDP-glucose <=> UDP-alpha-D-galactose (R00291, EC 5.1.3.2). Catalysed by UDP-glucose 4-epimerase: galE_1 (MHAS_03842), galE_2 (MHAS_04871).
(2) UDP-alpha-D-galactose <=> UDP-alpha-D-galactofuranose (R00505, EC 5.4.99.9). Catalysed by UDP-galactopyranose mutase: glf (MHAS_04488).

Further reactions:
* Sedoheptulose 7-phosphate <=> D-glycero-beta-D-manno-Heptose 7-phosphate (R05645, EC 5.3.1.28). Catalysed by D-sedoheptulose 7-phosphate isomerase: gmhA (MHAS_02909).
* Sedoheptulose 7-phosphate <=> D-glycero-alpha-D-manno-Heptose 7-phosphate (R09769, EC 5.3.1.28). Catalysed by D-sedoheptulose 7-phosphate isomerase: gmhA.
* D-Glucose 1-phosphate => ADP-glucose. ATP + D-Glucose 1-phosphate <=> Diphosphate + ADP-glucose (R00948, EC 2.7.7.27). Catalysed by glucose-1-phosphate adenylyltransferase: glgC (MHAS_02840).
* dTDP-6-deoxy-beta-L-talose <=> dTDP-L-rhamnose (R10279, EC 5.1.3.25). Catalysed by dTDP-L-rhamnose 4-epimerase: wbiB (MHAS_04907).
* alpha-D-Glucose 6-phosphate <=> D-Fructose 6-phosphate (R13199, EC 5.3.1.9). Catalysed by glucose-6-phosphate isomerase: pgi (MHAS_03388).
* UDP-L-arabinose <=> UDP-L-arabinofuranose (R09009, EC 5.4.99.9). Catalysed by UDP-galactopyranose mutase: glf.
* D-Fructose => D-Fructose 6-phosphate. ATP + D-Fructose <=> ADP + D-Fructose 6-phosphate (R00760, EC 2.7.1.4). Catalysed by fructokinase: scrK (MHAS_03410).

This pathway is Biosynthesis of nucleotide sugars - Mycolicibacterium hassiacum.
KEGG pathway mhas01250
Class: Pathway map

Modules complete in this genome:
* UDP-Glc biosynthesis, Glc => UDP-Glc (M00549)
* UDP-Gal biosynthesis, Gal => UDP-Gal (M00554)
* dTDP-L-Rha biosynthesis, Glc-1P => dTDP-L-Rha (M00793)
* UDP-GlcNAc biosynthesis, prokaryotes, Fru-6P => UDP-GlcNAc (M00909)
* UDP-MurNAc biosynthesis, Fru-6P => UDP-MurNAc (M00995)
* UDP-Galf biosynthesis, UDP-Glc => UDP-Galf (M01004)
* GDP-Man biosynthesis, Fru-6P => GDP-Man (M01000)
